1127696.149 (emmamglass/ProbioticsAndWomensHealth): Glycerolipid metabolism
Organism: Porphyromonas catoniae F0037
3 reactions and 4 genes.
The model file names no subsystems; reactions are grouped by the subsystem or pathway that their identifiers have in BiGG, VMH, KEGG or MetaCyc, so a group may be only a fragment of its pathway.
Gene identifiers with a prefix, such as aqt:FN924_06320, appear to be sequence matches in KEGG and can belong to other species.

- Phosphatidylglycerol + Diglucosyl-diacylglycerol ⇌ Glycerophosphoglycoglycerolipid + 1,2-Diacyl-sn-glycerol in the cytosol. Phosphatidylglycerol:Membrane-Derived-Oligosaccharide-D-Glucose Glycerophosphotransferase (EC 2.7.8.20), encoded by aqt:FN924_06320 or emar:D1013_12115.
- ATP + 1,2-Diacyl-sn-glycerol ⇌ 1,2-diacyl-sn-glycerol 3-phosphate + ADP + H+ in the cytosol. ATP:1,2-diacylglycerol 3-phosphotransferase (EC 2.7.1.107), encoded by pcre:NCTC12858_00586.
- 2,3-Di-O-acyl-1-O-(6-O-alpha-D-galactosyl-beta-D-galactosyl)-D- glycerol + H2O ⇌ MGDG + alpha-D-Galactose in the cytosol. Digalactosyl-diacylglycerol galactohydrolase (EC 3.2.1.22), encoded by sjj:SPJ_1807.